Xenobiotics metabolism in Streptococcus mutans NLML1
Subsystem of AGORA2 Streptococcus mutans NLML1, a genome-scale metabolic model of Streptococcus mutans NLML1, version 2.01. It holds 27 reactions and 17 genes.

1. alcophosphamide:NAD+ oxidoreductase (APOR)
   Aldophosphamide + H+ + NADH <=> Alcophosphamide + NAD+  (cytosol)
   Genes: SMU89_RS06120 or SMU89_RS00870

2. 2-carboxybenzaldehyde dehydrogenase (CBZALDDH)
   H2O + NAD+ + o-Formylbenzoic acid <=> 2 H+ + NADH + Phthalate  (cytosol)
   Genes: SMU89_RS07910 or WP_002275788.1

3. cis-3-Chloro-2-propene-1-ol:NAD+ oxidoreductase (CLPOR)
   cis-3-Chloro-2-propene-1-ol + NAD+ <=> cis-3-Chloroallyl aldehyde + H+ + NADH  (cytosol)
   Genes: SMU89_RS00870 or SMU89_RS06120

4. Cyromazine hydrolase (CMZNH)
   Cyclopropylmelamine + H2O + H+ <=> N-Cyclopropylammeline + Ammonium  (cytosol)
   Genes: SMU89_RS04820

5. N-Cyclopropylammeline Hydrolase (CPAMLNH)
   N-Cyclopropylammeline + H2O + H+ <=> N-Cyclopropylammelide + Ammonium  (cytosol)
   Genes: SMU89_RS04820

6. N-Cyclopropylammelide Hydrolase (CPALDH)
   N-Cyclopropylammelide + H2O + H+ <=> Cyanuric acid + Cyclopropylamine  (cytosol)
   Genes: SMU89_RS04820

7. Dichloromethane chloride-lyase (chloride-hydrolysing) (DCMTHCL)
   Dichloromethane + H2O <=> 2 Hydrochloric Acid + formaldehyde  (cytosol)
   Genes: I6L88_RS04170 or SMU89_RS02055

8. formaldehyde:NAD+ oxidoreductase (mycothiol-formylating) (FALDOR)
   formaldehyde + Mycothiol + NAD+ <=> H+ + NADH + S-Formylmycothiol  (cytosol)
   Genes: SMU89_RS07910 or WP_002275788.1

9. 5-deoxy-5-fluorocytidine aminohydrolase (DOFCAH)
   5-Deoxy-5-fluorocytidine + H2O + H+ <=> 5-Deoxy-5-fluorouridine + Ammonium  (cytosol)
   Genes: SMU89_RS00930

10. N-Formimino-L-aspartate hydroxylase (FASPH)
   N-Formimino-L-aspartate <=> H2O + Imidazolone acetate  (cytosol)
   Genes: SMU89_RS00240

11. 5-fluorouridine monophosphate:diphosphate phospho-alpha-D-ribosyl-transferase (FUMNPRT)
   5-Fluorouracil + H+ + 5-Phospho-alpha-D-ribose 1-diphosphate <=> 5-Fluorouridine monophosphate + Diphosphate  (cytosol)
   Genes: purF or SMU89_RS01010

12. 2-Hydroxy-cyclohexan-1-one amidohydrolase (HCHAH)
   epsilon-Caprolactam + H2O <=> 6-Aminohexanoate  (cytosol)
   Genes: SMU89_RS00240

13. Trichloroethanol:NAD+ Oxidoreductase (HMR_7038), EC 1.1.1.1
   Chloral Hydrate + H+ + NADH => Trichloroethanol + H2O + NAD+  (cytosol)
   Genes: SMU89_RS00870 or SMU89_RS06120

14. 4-Hydroxymethylsalicylaldehyde: NAD+ Oxidoreductase (HMSALDOR)
   2-Hydroxy-4-hydroxymethyl-benzaldehyde + H2O + NAD+ <=> 4-Hydroxymethylsalicylate + 2 H+ + NADH  (cytosol)
   Genes: WP_002275788.1 or SMU89_RS07910

15. 1-Hydroxy-2-naphthaldehyde: NAD+ Oxidoreductase (HNALDOR)
   1-Hydroxy-2-naphthaldehyde + H2O + NAD+ <=> 1-Hydroxy-2-naphthoate + 2 H+ + NADH  (cytosol)
   Genes: WP_002275788.1 or SMU89_RS07910

16. 2-hydroxy-6-oxocyclohexane-1-carbonyl-CoA hydrolase (decyclizing) (HOCHCCOAH)
   6-Oxo-2-hydroxycyclohexane-1-carboxyl-CoA + H2O <=> 3-Hydroxypimelyl-CoA + H+  (cytosol)
   Genes: WP_002276344.1 or SMU89_RS05330

17. 4-hydroxy-5-phenyltetrahydro-1,3-oxazin-2-one:NAD+ oxidoreductase (HPTHOOR)
   4-Hydroxy-5-phenyltetrahydro-1,3-oxazin-2-one + NAD+ <=> 5-Phenyl-1,3-oxazinane-2,4-dione + H+ + NADH  (cytosol)
   Genes: SMU89_RS06120 or SMU89_RS00870

18. 3-Isopropylbut-3-enoyl-CoA thioesterase (IPBET)
   3-Isopropylbut-3-enoyl-CoA + H2O <=> 3-Isopropylbut-3-enoic acid + CoA + 2 H+  (cytosol)
   Genes: WP_002276344.1 or SMU89_RS05330

19. 2-Ketocyclohexane-1-carboxyl-CoA Hydrolase (KCHCCOAH)
   2-Oxocyclohexane-1-carbonyl-CoA + H2O <=> 2 H+ + Pimeloyl-CoA  (cytosol)
   Genes: SMU89_RS05330 or WP_002276344.1

20. ATP:5-methyldeoxycytidine-5-phosphate phosphotransferase (MDOCPPT)
   ATP + Deoxy-5-methylcytidylate <=> 5-Methyldeoxycytidine diphosphate + ADP  (cytosol)
   Genes: WP_002270517.1

21. 3-Methylsalicylaldehyde: NAD+ Oxidoreductase (MSALDOR)
   H2O + 2-Hydroxy-3-methylbenzaldehyde + NAD+ <=> 3-Methylsalicylate + 2 H+ + NADH  (cytosol)
   Genes: WP_002275788.1 or SMU89_RS07910

22. 1-Naphthaldehyde: NAD+ Oxidoreductase (NPTHALDOR)
   1-Naphthaldehyde + H2O + NAD+ <=> alpha-Naphthoic acid + 2 H+ + NADH  (cytosol)
   Genes: SMU89_RS07910 or WP_002275788.1

23. 2-Naphthaldehyde: NAD+ Oxidoreductase (NPTHLTOR)
   2-Naphthaldehyde + H2O + NAD+ <=> beta-Naphthoic acid + 2 H+ + NADH  (cytosol)
   Genes: SMU89_RS07910 or WP_002275788.1

24. 2-phenyl-1,3-propanediol monocarbamate:NAD+ oxidoreductase (PPDMCOR)
   2-Phenyl-1,3-propanediol monocarbamate + NAD+ <=> 3-Carbamoyl-2-phenylpropionaldehyde + H+ + NADH  (cytosol)
   Genes: SMU89_RS06120 or SMU89_RS00870

25. trans-3-Chloro-2-propene-1-ol:NAD+ oxidoreductase (TCLPOR)
   NAD+ + trans-3-Chloro-2-propene-1-ol <=> H+ + NADH + trans-3-Chloroallyl aldehyde  (cytosol)
   Genes: SMU89_RS06120 or SMU89_RS00870

26. 6-thioinosine 5-monophosphate:NAD+ oxidoreductase (TIMNPOR)
   6-Thioinosine 5-monophosphate + H2O + NAD+ <=> 6-Thioxanthine 5-monophosphate + H+ + NADH  (cytosol)
   Genes: WP_002262457.1

27. ATP:viomycin O-phosphotransferase (VMCNPT)
   ATP + Viomycin <=> ADP + H+ + O-Phosphoviomycin  (cytosol)
   Genes: WP_002275908.1 or SMU89_RS07165